Lactobacillus rhamnosus strain Lrh9 (Tjmoutinho/Lactobacillus): genome-scale metabolic model of Lacticaseibacillus rhamnosus
File 47715.150.xml in the GitHub repository Tjmoutinho/Lactobacillus.

The model has 1118 reactions, 1168 metabolites and 629 genes. Metabolites by compartment: cytosol 1065, extracellular 103.
The model file names no subsystems; reactions are grouped by the subsystem or pathway that their identifiers have in BiGG, VMH, KEGG or MetaCyc, so a group may be only a fragment of its pathway.

Subsystems (reactions, genes):
- Reactions with no subsystem: 299, 228
- Transport: 109, 109
- Exchange and demand reactions: 104, 0
- Purine metabolism: 52, 40
- Pyrimidine metabolism: 45, 38
- Glycolysis / Gluconeogenesis: 23, 35
- Glycine, serine and threonine metabolism: 20, 21
- Pentose phosphate pathway: 19, 29
- Galactose metabolism: 17, 29
- Histidine metabolism: 15, 15
- Amino sugar and nucleotide sugar metabolism: 15, 18
- Pentose and glucuronate interconversions: 14, 17
- Porphyrin and chlorophyll metabolism: 14, 3
- Starch and sucrose metabolism: 12, 13
- Arginine and proline metabolism: 12, 10
- Alanine, aspartate and glutamate metabolism: 12, 14
- Fatty acid biosynthesis: 12, 5
- One carbon pool by folate: 11, 7
- Pantothenate and CoA biosynthesis: 10, 6
- Glycerophospholipid metabolism: 10, 9
- Pyruvate metabolism: 10, 20
- Fructose and mannose metabolism: 10, 17
- Nicotinate and nicotinamide metabolism: 10, 9
- Terpenoid backbone biosynthesis: 9, 11
- Cysteine and methionine metabolism: 9, 12
- Streptomycin biosynthesis: 8, 13
- Lysine biosynthesis: 8, 6
- Propanoate metabolism: 8, 11
- Glyoxylate and dicarboxylate metabolism: 8, 8
- Peptidoglycan biosynthesis: 7, 5
- Thiamine metabolism: 7, 8
- Phenylalanine, tyrosine and tryptophan biosynthesis: 7, 9
- Naphthalene degradation: 7, 3
- Ubiquinone and other terpenoid-quinone biosynthesis: 7, 6
- Primary bile acid biosynthesis: 6, 2
- Vitamin B6 metabolism: 6, 4
- Fatty acid elongation: 6, 1
- Inositol phosphate metabolism: 6, 7
- Anthocyanin biosynthesis: 6, 1
- Glutathione metabolism: 5, 6
- Sphingolipid metabolism: 4, 3
- Atrazine degradation: 4, 2
- Retinol metabolism: 4, 3
- Carbon fixation in photosynthetic organisms: 4, 6
- Valine, leucine and isoleucine degradation: 4, 2
- Folate biosynthesis: 4, 2
- Tryptophan metabolism: 4, 3
- Methane metabolism: 3, 6
- Phenylalanine metabolism: 3, 6
- Citrate cycle (TCA cycle): 3, 2
- Glycerolipid metabolism: 3, 5
- Ascorbate and aldarate metabolism: 3, 4
- Taurine and hypotaurine metabolism: 3, 5
- Geraniol degradation: 3, 1
- Riboflavin metabolism: 3, 2
- Chloroalkane and chloroalkene degradation: 3, 3
- Drug metabolism - cytochrome P450: 3, 2
- Butanoate metabolism: 3, 4
- D-Glutamine and D-glutamate metabolism: 3, 4
- Limonene and pinene degradation: 2, 1
- glycerol-3-phosphate to cytochrome bo oxidase electron transfer: 2, 1
- beta-Alanine metabolism: 2, 3
- Fatty Acid Degradation: 2, 3
- Steroid biosynthesis: 2, 1
- Arachidonic acid metabolism: 2, 1
- Ether lipid metabolism: 2, 1
- Polycyclic aromatic hydrocarbon degradation: 2, 1
- Lysine degradation: 2, 2
- D-Alanine metabolism: 2, 2
- Carotenoid biosynthesis: 2, 2
- Glycosphingolipid biosynthesis - ganglio series: 2, 2
- Benzoate degradation: 2, 2
- long-chain fatty acid activation: 2, 1
- Drug metabolism - other enzymes: 2, 3
- C5-Branched dibasic acid metabolism: 2, 2
- Tyrosine metabolism: 2, 4
- superpathway of chorismate metabolism: 2, 0
- glycine betaine biosynthesis IV (from glycine): 2, 0
- S-adenosyl-L-methionine cycle I: 1, 1
- superpathway of purines degradation in plants: 1, 1
- (aminomethyl)phosphonate degradation: 1, 1
- Phosphonate and phosphinate metabolism: 1, 1
- pyruvate fermentation to opines: 1, 1
- fructan biosynthesis: 1, 2
- glycerol degradation I: 1, 2
- citrate lyase activation: 1, 1
- Clavulanic acid biosynthesis: 1, 1
- Aminobenzoate degradation: 1, 1
- Synthesis and degradation of ketone bodies: 1, 1
- Lipoic acid metabolism: 1, 1
- succinoglycan biosynthesis: 1, 2
- Selenocompound metabolism: 1, 2
- Flavone and flavonol biosynthesis: 1, 1
- rubber biosynthesis: 1, 1
- Nitrogen metabolism: 1, 1
- sophoraflavanone G biosynthesis: 1, 1
- glycerol degradation V: 1, 3
- heterolactic fermentation: 1, 2
- ATP biosynthesis: 1, 5
- Lipopolysaccharide biosynthesis: 1, 1
- superpathway of methylglyoxal degradation: 1, 2
- aerobic respiration I (cytochrome c): 1, 1
- dibenzothiophene desulfurization: 1, 1
- lactose degradation II: 1, 1
- Cyanoamino acid metabolism: 1, 1
- ophiobolin F biosynthesis: 1, 3
- Metabolism of xenobiotics by cytochrome P450: 1, 2
- vicianin bioactivation: 1, 1
- L-lysine biosynthesis V: 1, 1
- superpathway of cytosolic glycolysis (plants), pyruvate dehydrogenase and TCA cycle: 1, 1
- Styrene degradation: 1, 1
- sedoheptulose bisphosphate bypass: 1, 2
- pentose phosphate pathway (oxidative branch) I: 1, 2
- 2'-deoxymugineic acid phytosiderophore biosynthesis: 1, 1
- superpathway of pentose and pentitol degradation: 1, 1
- enterobacterial common antigen biosynthesis: 1, 0
- poly(ribitol phosphate) wall teichoic acid biosynthesis I (B. subtilis): 1, 0
- L-leucine degradation I: 1, 0
- L-isoleucine degradation I: 1, 0

Biomass reaction GramPositiveBiomass auto biomass: 41.2914 ATP + 0.00793966 NAD + 0.00793966 NADP + 0.00793966 CoA + 0.00793966 FAD + 0.00793966 Pyridoxal phosphate + 0.00793966 S-Adenosyl-L-methionine + 0.261005 L-Glutamate + 0.00793966 Heme + 0.00793966 Mn2+ + 0.409331 Glycine + 0.00793966 Zn2+ + 0.267561 L-Alanine + 0.0424026 GTP + 0.323695 L-Lysine + 0.148326 L-Aspartate + 0.00793966 GSH + 0.00793966 Sulfate + 0.193398 L-Arginine + 0.0261242 CTP + 0.261005 L-Glutamine + 0.216753 L-Serine + 0.00793966 TPP + 0.00793966 Cu2+ + 0.113498 L-Methionine + 0.0282247 UTP + 0.00793966 Ca2+ + 0.0544956 L-Tryptophan + 0.176189 L-Phenylalanine + 41.257 H+ + 0.11104 L-Tyrosine + 0.056954 L-Cysteine + 0.00793966 Tetrahydrofolate + 0.00793966 Cl- + 0.34746 L-Leucine + 0.0143267 dATP + 0.00793966 Putrescine + 0.0819482 L-Histidine + 0.161028 L-Proline + 0.148326 L-Asparagine + 0.00793966 Co2+ + 0.307716 L-Valine + 0.186842 L-Threonine + 0.00793966 Calomide + 0.00793966 10-Formyltetrahydrofolate + 0.00793966 K+ + 0.00793966 Riboflavin + 0.0125476 dGTP + 0.00793966 Mg + 0.00793966 Spermidine + 0.270429 L-Isoleucine + 0.00793966 5-Methyltetrahydrofolate + 0.0125476 dCTP + 0.0143267 TTP + 0.00793966 Siroheme + 0.00180606 Bactoprenyl diphosphate + 0.00793966 Fe2+ + 0.00793966 fe3 + 0.00180606 tcam + 0.00793966 ACP + 0.00793966 2-Demethylmenaquinone 8 + 0.00793966 Menaquinone 8 + 0.00858713 phosphatidylethanolamine dioctadecanoyl + 0.00858713 Phosphatidylglycerol dioctadecanoyl + 0.00793966 Ubiquinone-8 + 0.00180606 Peptidoglycan polymer (n subunits) + 0.00180606 glycerol teichoic acid (n=45), linked, unsubstituted + 0.00180606 glycerol teichoic acid (n=45), linked, D-ala substituted + 0.00180606 glycerol teichoic acid (n=45), linked, glucose substituted + 0.00858713 Diisoheptadecanoylphosphatidylethanolamine + 0.00858713 Dianteisoheptadecanoylphosphatidylethanolamine + 0.00858713 Diisoheptadecanoylphosphatidylglycerol + 0.00858713 Dianteisoheptadecanoylphosphatidylglycerol + 0.00180606 Stearoyllipoteichoic acid (n=24), linked, unsubstituted + 0.00180606 Isoheptadecanoyllipoteichoic acid (n=24), linked, unsubstituted + 0.00180606 Anteisoheptadecanoyllipoteichoic acid (n=24), linked, unsubstituted + 0.00180606 Stearoyllipoteichoic acid (n=24), linked, glucose substituted + 0.00180606 Isoheptadecanoyllipoteichoic acid (n=24), linked, glucose substituted + 0.00180606 Anteisoheptadecanoyllipoteichoic acid (n=24), linked, glucose substituted + 0.00180606 Stearoyllipoteichoic acid (n=24), linked, N-acetyl-D-glucosamine + 0.00180606 Isoheptadecanoyllipoteichoic acid (n=24), linked, N-acetyl-D-glucosamine + 0.00180606 Anteisoheptadecanoyllipoteichoic acid (n=24), linked, N-acetyl-D-glucosamine + 0.00180606 Stearoyllipoteichoic acid (n=24), linked, D-alanine substituted + 0.00180606 Isoheptadecanoyllipoteichoic acid (n=24), linked, D-alanine substituted + 0.00180606 Anteisoheptadecanoyllipoteichoic acid (n=24), linked, D-alanine substituted + 0.00858713 Stearoylcardiolipin (B. subtilis) + 0.00858713 Isoheptadecanoylcardiolipin (B. subtilis) + 0.00858713 Anteisoheptadecanoylcardiolipin (B. subtilis) + Protein biosynthesis + DNA replication + RNA transcription => 45.354 H2O + 41.257 ADP + 41.2491 Phosphate + 0.184895 PPi + 0.00793966 Dimethylbenzimidazole + 0.00793966 Cobinamide + Biomass + 0.00793966 apo-ACP + 0.00722423 Peptidoglycan polymer (n-1 subunits)